Lactobacillus plantarum strain Nizo1837 (Tjmoutinho/Lactobacillus): Anthocyanin biosynthesis
Organism: Lactiplantibacillus plantarum
6 reactions and 1 gene.
The model file names no subsystems; reactions are grouped by the subsystem or pathway that their identifiers have in BiGG, VMH, KEGG or MetaCyc, so a group may be only a fragment of its pathway.

1. hydroxycinnamoyl-CoA:anthocyanidin 3,5-diglucoside 5-O-glucoside-6'''-O-hydroxycinnamoyltransferase, EC 2.3.1.153
   4-Coumaroyl-CoA + Pelargonin ⇌ CoA + Pelargonidin 3-O-beta-D-glucoside 5-O-(6-coumaroyl-beta-D-glucoside)  (cytosol)
   Genes: 1590_._264_._peg_._860

2. hydroxycinnamoyl-CoA:anthocyanidin 3,5-diglucoside 5-O-glucoside-6'''-O-hydroxycinnamoyltransferase, EC 2.3.1.153
   Caffeoyl-CoA + Cyanin ⇌ CoA + Cyanidin 3-glucoside 5-caffeoylglucoside  (cytosol)
   Genes: 1590_._264_._peg_._860

3. hydroxycinnamoyl-CoA:anthocyanidin 3,5-diglucoside 5-O-glucoside-6'''-O-hydroxycinnamoyltransferase, EC 2.3.1.153
   Caffeoyl-CoA + Delphin ⇌ CoA + Delphinidin 3-glucoside 5-caffoyl-glucoside  (cytosol)
   Genes: 1590_._264_._peg_._860

4. hydroxycinnamoyl-CoA:anthocyanidin 3,5-diglucoside 5-O-glucoside-6'''-O-hydroxycinnamoyltransferase, EC 2.3.1.153
   4-Coumaroyl-CoA + Delphin ⇌ CoA + Delphinidin 3-O-beta-D-glucoside 5-O-(6-coumaroyl-beta-D-glucoside)  (cytosol)
   Genes: 1590_._264_._peg_._860

5. hydroxycinnamoyl-CoA:anthocyanidin 3,5-diglucoside 5-O-glucoside-6'''-O-hydroxycinnamoyltransferase, EC 2.3.1.153
   Caffeoyl-CoA + Pelargonin ⇌ CoA + Pelargonidin 3-glucoside 5-caffeoylglucoside  (cytosol)
   Genes: 1590_._264_._peg_._860

6. hydroxycinnamoyl-CoA:anthocyanidin 3,5-diglucoside 5-O-glucoside-6'''-O-hydroxycinnamoyltransferase, EC 2.3.1.153
   4-Coumaroyl-CoA + Cyanin ⇌ CoA + Cyanidin 3-O-beta-D-glucoside 5-O-(6-coumaroyl-beta-D-glucoside)  (cytosol)
   Genes: 1590_._264_._peg_._860